# Cardiolipin Biosynthesis CL(8:0/18:2(9Z,11Z)/i-22:0/i-24:0) (SMP0241937)

Organism: Homo sapiens
Category: Metabolite Pathway / Metabolic

## Summary
Cardiolipin (CL) is an important component of the inner mitochondrial membrane where it constitutes about 20% of the total lipid composition. It is essential for the optimal function of numerous enzymes that are involved in mitochondrial energy metabolism (Wikipedia). Cardiolipin biosynthesis occurs mainly in the mitochondria, but there also exists an alternative synthesis route for CDP-diacylglycerol that takes place in the endoplasmic reticulum. This second route may supplement this pathway. All membrane-localized enzymes are coloured dark green in the image. First, dihydroxyacetone phosphate (or glycerone phosphate) from glycolysis is used by the cytosolic enzyme glycerol-3-phosphate dehydrogenase [NAD(+)] to synthesize sn-glycerol 3-phosphate. Second, the mitochondrial outer membrane enzyme glycerol-3-phosphate acyltransferase esterifies an acyl-group to the sn-1 position of sn-glycerol 3-phosphate to form 1-acyl-sn-glycerol 3-phosphate (lysophosphatidic acid or LPA). Third, the enzyme 1-acyl-sn-glycerol-3-phosphate acyltransferase converts LPA into phosphatidic acid (PA or 1,2-diacyl-sn-glycerol 3-phosphate) by esterifying an acyl-group to the sn-2 position of the glycerol backbone. PA is then transferred to the inner mitochondrial membrane to continue cardiolipin synthesis. Fourth, magnesium-dependent phosphatidate cytidylyltransferase catalyzes the conversion of PA into CDP-diacylglycerol. Fifth, CDP-diacylglycerol--glycerol-3-phosphate 3-phosphatidyltransferase synthesizes phosphatidylglycerophosphate (PGP). Sixth, phosphatidylglycerophosphatase and protein-tyrosine phosphatase dephosphorylates PGP to form phosphatidylglycerol (PG). Last, cardiolipin synthase catalyzes the synthesis of cardiolipin by transferring a phosphatidyl group from a second CDP-diacylglycerol to PG. It requires a divalent metal cation cofactor.

## Proteins
Glycerol-3-phosphate dehydrogenase [NAD(+)], cytoplasmic (GPD1, P21695); 1-Acyl-sn-glycerol-3-phosphate acyltransferase epsilon (AGPAT5, Q9NUQ2); Phosphatidate cytidylyltransferase 2 (CDS2, O95674); CDP-diacylglycerol--glycerol-3-phosphate 3-phosphatidyltransferase, mitochondrial (PGS1, Q32NB8); Phosphatidylglycerophosphatase and protein-tyrosine phosphatase 1 (PTPMT1, Q8WUK0); Cardiolipin synthase (CRLS1, Q9UJA2); Glycerol-3-phosphate acyltransferase

## Genes in the diagram
GPAM

## Metabolites
(9Z,11Z)-Octadecadienoyl-CoA; CDP-DG(i-22:0/i-24:0); Coenzyme A; Cytidine monophosphate; Cytidine triphosphate; Dihydroxyacetone phosphate; Glycerol 3-phosphate; Hydrogen Ion; LysoPA(8:0/0:0); NAD; NADH; Octanoyl-CoA; PG(16:0/16:0); Phosphate; Pyrophosphate; Water

## Reactions among these elements
1. Dihydroxyacetone phosphate + NADH => Glycerol 3-phosphate + NAD; enzyme: Glycerol-3-phosphate dehydrogenase [NAD(+)], cytoplasmic (GPD1)
2. Octanoyl-CoA + Glycerol 3-phosphate => Coenzyme A + LysoPA(8:0/0:0); enzyme: Glycerol-3-phosphate acyltransferase (GPAM)

## References
PMID 16678169, PMID 21173190, PMID 22409430, PMID 18238778, PMID 24549054, PMID 7772607, PMID 14702039, PMID 17974005